Selenocompound metabolism in Rickettsia prowazekii str. Breinl
Subsystem of 1290428.3 (emmamglass/Bacterial_Pathogens_GENRE_Database), a genome-scale metabolic model of Rickettsia prowazekii str. Breinl. It holds 5 reactions and 11 genes.
The model file names no subsystems; reactions are grouped by the subsystem or pathway that their identifiers have in BiGG, VMH, KEGG or MetaCyc, so a group may be only a fragment of its pathway.
Identifiers like rpr:RP514 are KEGG genes, often of other species, which seem to stand in for this genome's matching genes.

1. Hydrogen selenide:NADP+ oxidoreductase, EC 1.8.1.-, 1.8.1.9
   Selenite + 3 NADPH + 4 H+ <=> Selenide + 3 H2O + 3 NADP  (cytosol)
   Genes: rpr:RP514 or rpw:M9W_02165 or ipo:Ilyop_2474 or sali:L593_11230 or msal:DSM43276_02439

2. methaneselenol:NADP+ oxidoreductase, EC 1.8.1.9
   Methylselenic acid + 2 NADPH + 3 H+ <=> Methaneselenol + 2 H2O + 2 NADP  (cytosol)
   Genes: rpr:RP514 or rpw:M9W_02165 or ipo:Ilyop_2474 or sali:L593_11230 or msal:DSM43276_02439

3. ATP:selenate adenylyltransferase, EC 2.7.7.4
   Selenate + ATP <=> PPi + Adenylylselenate  (cytosol)
   Genes: brc:BCCGELA001_32535 or pmob:HG718_01310 or sno:Snov_3279 or mpri:MP3633_1963

4. 5-methyltetrahydropteroyltri-L-glutamate:L-selenohomocysteine Se-methyltransferase, EC 2.1.1.13, 2.1.1.14
   5-Methyltetrahydropteroyltri-L-glutamate + Selenohomocysteine <=> Tetrahydropteroyltri-L-glutamate + Selenomethionine  (cytosol)
   Genes: daa:AKL17_2636

5. Selenomethionine:tRNAMet ligase (AMP-forming), EC 6.1.1.10
   ATP + 2 H+ + Selenomethionine + tRNA(Met) <=> Selenomethionyl-tRNA(Met) + PPi + AMP  (cytosol)
   Genes: rpr:RP683

Genes: rpr:RP514, rpw:M9W_02165, ipo:Ilyop_2474, sali:L593_11230, msal:DSM43276_02439, brc:BCCGELA001_32535, pmob:HG718_01310, sno:Snov_3279, mpri:MP3633_1963, daa:AKL17_2636, rpr:RP683